One subsystem of Core_model_1_0_0_alpha (Subasree514/Flux_Simulations), a genome-scale metabolic model of an organism or community that the file does not name: 7 reactions.

reaction | equation | compartment | EC | gene rule | PMID
1.1.1.178-RXN | NAD + 2-METHYL-3-HYDROXY-BUTYRYL-COA -> 2-METHYL-ACETO-ACETYL-COA + NADH + H+ | peroxisome | - | - | -
BRANCHED-CHAINAMINOTRANSFERILEU-RXN:Branched-chain amino acid aminotransferase | 2-KETOGLUTARATE + L-Isoleucine <-> L-Glutamate + 2-KETO-3-METHYL-VALERATE | mitochondrion | 2.6.1.42 | - | -
2KETO-3METHYLVALERATE-RXN:NIL | CO-A + 2-KETO-3-METHYL-VALERATE + NAD -> CARBON-DIOXIDE + 2-METHYL-BUTYRYL-COA + NADH | mitochondrion | - | - | -
2-METHYLACYL-COA-DEHYDROGENASE-RXN:2-methylacyl-CoA dehydrogenase | 2-METHYL-BUTYRYL-COA [mitochondrion] + UBIQUINONE [mitochondrion innermembrane interacting with cristal space] -> UBIQUINOL [mitochondrion innermembrane interacting with cristal space] + (E)-2-methylcrotonoyl-CoA [mitochondrion] | several | 1.3.99.12 | - | -
TIGLYLCOA-HYDROXY-RXN:Enoyl-CoA hydratase | (E)-2-methylcrotonoyl-CoA + H2O -> 2-METHYL-3-HYDROXY-BUTYRYL-COA | mitochondrion | 4.2.1.17 | - | -
BRANCHED-CHAINAMINOTRANSFERILEU-RXN:Branched-chain amino acid aminotransferase | L-Isoleucine + 2-KETOGLUTARATE <-> L-Glutamate + 2-KETO-3-METHYL-VALERATE | plastid | 2.6.1.42 | - | -
METHYLACETOACETYLCOATHIOL-RXN:Acetyl-CoA C-acyltransferase | 2-METHYL-ACETO-ACETYL-COA + CO-A -> ACETYL-COA + PROPIONYL-COA | mitochondrion | 2.3.1.9 | - | -

Subsystem: L-isoleucine degradation I